CG (cumbof/muODE): bisabolene biosynthesis (engineered)
Organism: an organism or community that the file does not name
4 reactions and 1 gene.

1. Isopentenyl-diphosphate delta3-delta2-isomerase (rxn00830_c0), EC 5.3.3.2
   Isopentenyldiphosphate <=> DMAPP  (cytosol)

2. Dimethylallyl-diphosphate:isopentenyl-diphosphate (rxn01213_c0), EC 2.5.1.1
   Isopentenyldiphosphate + DMAPP <=> PPi + H+ + Geranyldiphosphate  (cytosol)
   Genes: CP102272_1_4137

3. Geranyl-diphosphate:isopentenyl-diphosphate geranyltrans-transferase (rxn01466_c0), EC 2.5.1.10
   Isopentenyldiphosphate + Geranyldiphosphate => PPi + H+ + Farnesyldiphosphate  (cytosol)
   Genes: CP102272_1_4137

4. Isopentenyl phosphate isomerase (rxn13773_c0), EC 5.3.3.2
   Isopentenyl phosphate <=> DMAP  (cytosol)